tRNA charging in Pseudomonas putida KT2440
Subsystem of m9-EX_T4hcinnm_e:4.04Context_Model (extrevaro/e-merlin), a genome-scale metabolic model of Pseudomonas putida KT2440. It holds 14 reactions and 16 genes.
The model file names no subsystems; reactions are grouped by the subsystem or pathway that their identifiers have in BiGG, VMH, KEGG or MetaCyc, so a group may be only a fragment of its pathway.

1. Arginyl-tRNA synthetase (ARGTRS), EC 6.1.1.19
   L-Arginine + ATP C10H12N5O13P3 + TRNA(Arg) → AMP C10H12N5O7P + L-Arginyl-tRNA(Arg) + Diphosphate  (cytosol)
   Genes: PP_5089

2. Glutaminyl-tRNA synthetase (GLNTRS), EC 6.1.1.18
   ATP C10H12N5O13P3 + L-Glutamine + TRNA(Gln) → AMP C10H12N5O7P + L-Glutaminyl-tRNA(Gln) + Diphosphate  (cytosol)
   Genes: PP_2904

3. Glycyl-tRNA synthetase (GLYTRS), EC 6.1.1.14
   ATP C10H12N5O13P3 + Glycine + TRNA(Gly) → AMP C10H12N5O7P + Glycyl-tRNA(Gly) + Diphosphate  (cytosol)
   Genes: PP_0060 and PP_0061

4. Leucyl-tRNA synthetase (LEUTRS), EC 6.1.1.4
   ATP C10H12N5O13P3 + L-Leucine + TRNA(Leu) → AMP C10H12N5O7P + L-Leucyl-tRNA(Leu) + Diphosphate  (cytosol)
   Genes: PP_4794

5. Lysyl-tRNA synthetase (LYSTRS), EC 6.1.1.6
   ATP C10H12N5O13P3 + L-Lysine + TRNA(Lys) → AMP C10H12N5O7P + L-Lysine-tRNA (Lys) + Diphosphate  (cytosol)
   Genes: PP_1496

6. Methionyl-tRNA synthetase (METTRS), EC 6.1.1.10
   ATP C10H12N5O13P3 + L-Methionine + TRNA(Met) → AMP C10H12N5O7P + L-Methionyl-tRNA (Met) + Diphosphate  (cytosol)
   Genes: PP_1097

7. Methionyl-tRNA formyltransferase (FMETTRS), EC 2.1.2.9
   10-Formyltetrahydrofolate + L-Methionyl-tRNA (Met) → N-Formylmethionyl-tRNA + H+ + 5,6,7,8-Tetrahydrofolate  (cytosol)
   Genes: PP_0067

8. Phenylalanyl-tRNA synthetase (PHETRS), EC 6.1.1.20
   ATP C10H12N5O13P3 + L-Phenylalanine + TRNA(Phe) → AMP C10H12N5O7P + L-Phenylalanyl-tRNA(Phe) + Diphosphate  (cytosol)
   Genes: PP_2469 and PP_2470

9. Prolyl-tRNA synthetase (PROTRS), EC 6.1.1.15
   ATP C10H12N5O13P3 + L-Proline + TRNA(Pro) → AMP C10H12N5O7P + Diphosphate + L-Prolyl-tRNA(Pro)  (cytosol)
   Genes: PP_1205

10. Threonyl-tRNA synthetase (THRTRS), EC 6.1.1.3
   ATP C10H12N5O13P3 + L-Threonine + TRNA(Thr) → AMP C10H12N5O7P + Diphosphate + L-Threonyl-tRNA(Thr)  (cytosol)
   Genes: PP_2465

11. Tryptophanyl-tRNA synthetase (TRPTRS), EC 6.1.1.2
   ATP C10H12N5O13P3 + TRNA(Trp) + L-Tryptophan → AMP C10H12N5O7P + Diphosphate + L-Tryptophanyl-tRNA(Trp)  (cytosol)
   Genes: PP_1311

12. Tyrosyl-tRNA synthetase (TYRTRS), EC 6.1.1.1
   ATP C10H12N5O13P3 + TRNA(Tyr) + L-Tyrosine → AMP C10H12N5O7P + Diphosphate + L-Tyrosyl-tRNA(Tyr)  (cytosol)
   Genes: PP_0436

13. Alanyl-tRNA synthetase (ALATRS), EC 6.1.1.7
   L-Alanine + ATP C10H12N5O13P3 + TRNA(Ala) → L-Alanyl-tRNA(Ala) + AMP C10H12N5O7P + Diphosphate  (cytosol)
   Genes: PP_4474

14. Aspartyl-tRNA synthetase (ASPTRS), EC 6.1.1.12, 6.1.1.23
   L-Aspartate + ATP C10H12N5O13P3 + TRNA(Asp) → AMP C10H12N5O7P + L-Aspartyl-tRNA(Asp) + Diphosphate  (cytosol)
   Genes: PP_1213

Genes: PP_5089, PP_0067, PP_2904, PP_0060, PP_0061, PP_4794, PP_1496, PP_1097, PP_2469, PP_2470, PP_1205, PP_2465, PP_1311, PP_0436, PP_4474, PP_1213